One subsystem of 912594.4 (emmamglass/ProbioticsAndWomensHealth), a genome-scale metabolic model of Mycolicibacterium iranicum: 10 reactions and 62 genes.
The model file names no subsystems; reactions are grouped by the subsystem or pathway that their identifiers have in BiGG, VMH, KEGG or MetaCyc, so a group may be only a fragment of its pathway.
The model names genes by KEGG entries, such as mgi:Mflv_4703. These are probably homologs, not this organism's own genes.

1. Acyl-Coa:1,2-Diacyl-Sn-Glycerol O-Acyltransferase, EC 2.3.1.20
   Triglyceride + CoA ⇌ 1,2-Diacyl-sn-glycerol + Acyl-CoA  (cytosol)
   Genes: mgi:Mflv_4703 or mgi:Mflv_1058 or mmc:Mmcs_4183 or mva:Mvan_4722 or mgi:Mflv_4977 or mva:Mvan_3601 or mauu:NCTC10437_00970 or mgi:Mflv_1164 or mauu:NCTC10437_00234 or mva:Mvan_1902 or rfa:A3L23_02389 or msp:Mspyr1_18540 or mauu:NCTC10437_00342 or gor:KTR9_0207 or mgi:Mflv_4091 or mva:Mvan_2954 or mauu:NCTC10437_01234 or mgi:Mflv_5212 or mcb:Mycch_0204 or mva:Mvan_0444 or myn:MyAD_11260 or mgro:FZ046_18650 or mgi:Mflv_3335 or mva:Mvan_4076

2. Diacylglycerol Acylhydrolase, EC 3.1.1.3, 3.1.1.79
   H2O + 1,2-Diacyl-sn-glycerol ⇌ Carboxylic acid + H+ + Glyceride  (cytosol)
   Genes: mkn:MKAN_22565 or mauu:NCTC10437_01271 or rhs:A3Q41_01124 or mli:MULP_01676 or mrm:A7982_12152 or rop:ROP_15770 or mgi:Mflv_4715

3. Monoacylglycerol Acylhydrolase, EC 3.1.1.23, 3.1.1.79
   Glyceride + H2O ⇌ Carboxylic acid + H+ + Glycerol  (cytosol)
   Genes: nch:A0U93_09170 or spir:CWM47_29270 or sesp:BN6_37670 or rhw:BFN03_00240

4. ATP:glycerol 3-phosphotransferase, EC 2.7.1.30
   ATP + Glycerol ⇌ ADP + H+ + Glycerol-3-phosphate  (cytosol)
   Genes: mva:Mvan_5467 or mll:B1R94_23380 or mva:Mvan_3929 or mll:B1R94_23395

5. Sn-Glycerol-3-Phosphate Phosphohydrolase, EC 3.1.3.21
   Glycerol-3-phosphate + H2O → Glycerol + Phosphate  (cytosol)
   Genes: jte:ASJ30_01335 or mhib:MHIB_13000 or mgi:Mflv_3511

6. Glycerol:Nad+ 2-Oxidoreductase, EC 1.1.1.6
   NAD + Glycerol ⇌ NADH + H+ + Glycerone  (cytosol)
   Genes: prg:RB151_018710

7. ATP:glycerone phosphotransferase, EC 2.7.1.29
   ATP + Glycerone ⇌ ADP + H+ + Glycerone-phosphate  (cytosol)
   Genes: smd:Smed_4228

8. ATP:1,2-diacylglycerol 3-phosphotransferase, EC 2.7.1.107
   ATP + 1,2-Diacyl-sn-glycerol ⇌ ADP + H+ + 1,2-diacyl-sn-glycerol 3-phosphate  (cytosol)
   Genes: gru:GCWB2_23760 or mauu:NCTC10437_03519 or pko:PKOR_14660

9. D-Glyceraldehyde:Nad+ Oxidoreductase, EC 1.2.1.3
   D-Glyceraldehyde + H2O + NAD → Glycerate + NADH + 2 H+  (cytosol)
   Genes: mva:Mvan_4156 or mgo:AFA91_08340 or msp:Mspyr1_36850 or rop:ROP_pROB01-04030 or bxe:Bxe_A0172 or mauu:NCTC10437_01352 or mdu:MDUV_09910 or mdu:MDUV_09510 or mgi:Mflv_4119 or mgi:Mflv_1600 or mdu:MDUV_52250 or mauu:NCTC10437_00246 or mauu:NCTC10437_00103 or rme:Rmet_4856 or mdu:MDUV_29440

10. Triacylglycerol acylhydrolase, EC 3.1.1.3
   H2O + Triglyceride ⇌ 1,2-Diacyl-sn-glycerol + H+ + Fatty acid  (cytosol)
   Genes: mkn:MKAN_22565 or mauu:NCTC10437_01271 or rhs:A3Q41_01124 or mli:MULP_01676 or mrm:A7982_12152 or rop:ROP_15770 or mgi:Mflv_4715

Genes: mva:Mvan_5467, mll:B1R94_23380, mva:Mvan_3929, mll:B1R94_23395, nch:A0U93_09170, spir:CWM47_29270, sesp:BN6_37670, rhw:BFN03_00240, mgi:Mflv_4703, mgi:Mflv_1058, mmc:Mmcs_4183, mva:Mvan_4722, mgi:Mflv_4977, mva:Mvan_3601, mauu:NCTC10437_00970, mgi:Mflv_1164, mauu:NCTC10437_00234, mva:Mvan_1902, rfa:A3L23_02389, msp:Mspyr1_18540, mauu:NCTC10437_00342, gor:KTR9_0207, mgi:Mflv_4091, mva:Mvan_2954, mauu:NCTC10437_01234, mgi:Mflv_5212, mcb:Mycch_0204, mva:Mvan_0444, myn:MyAD_11260, mgro:FZ046_18650, mgi:Mflv_3335, mva:Mvan_4076, mva:Mvan_4156, mgo:AFA91_08340, msp:Mspyr1_36850, rop:ROP_pROB01-04030, bxe:Bxe_A0172, mauu:NCTC10437_01352, mdu:MDUV_09910, mdu:MDUV_09510, mgi:Mflv_4119, mgi:Mflv_1600, mdu:MDUV_52250, mauu:NCTC10437_00246, mauu:NCTC10437_00103, rme:Rmet_4856, mdu:MDUV_29440, smd:Smed_4228, mkn:MKAN_22565, mauu:NCTC10437_01271, rhs:A3Q41_01124, mli:MULP_01676, mrm:A7982_12152, rop:ROP_15770, mgi:Mflv_4715, jte:ASJ30_01335, mhib:MHIB_13000, mgi:Mflv_3511, gru:GCWB2_23760, mauu:NCTC10437_03519, pko:PKOR_14660, prg:RB151_018710

Subsystem: Glycerolipid metabolism